Pathway: One carbon pool by folate - Aminobacter sp. MDW-2
KEGG pathway amiw00670
Organism: Aminobacter sp. MDW-2 (Prokaryotes > Bacteria > Alphaproteobacteria > Aminobacter)
Genes are placed on KEGG's reference pathway by orthology. The organism may not use every step.
Only part of this genome's gene assignments is listed here.
Class: Metabolism > Metabolism of cofactors and vitamins

Reactions
Choline => Betaine aldehyde. Choline + Acceptor <=> Betaine aldehyde + Reduced acceptor (R01025, EC 1.1.99.1). Catalysed by choline dehydrogenase: betA (H5P29_24510).
Tetrahydrofolate <=> 5,10-Methylenetetrahydrofolate. [Protein]-S8-aminomethyldihydrolipoyllysine + Tetrahydrofolate <=> Dihydrolipoylprotein + 5,10-Methylenetetrahydrofolate + Ammonia (R04125, EC 2.1.2.10). Catalysed by glycine cleavage system T protein (aminomethyltransferase): gcvT (H5P29_13755), gcvT (H5P29_18100).
5,10-Methenyltetrahydrofolate => Folinic acid. Folinic acid <=> 5,10-Methenyltetrahydrofolate + H2O (R02300, EC 2.1.2.10). Catalysed by glycine cleavage system T protein (aminomethyltransferase): gcvT.
10-Formyltetrahydrofolate <=> Tetrahydrofolate. 10-Formyltetrahydrofolate + 1-(5'-Phosphoribosyl)-5-amino-4-imidazolecarboxamide <=> Tetrahydrofolate + 1-(5'-Phosphoribosyl)-5-formamido-4-imidazolecarboxamide (R04560, EC 2.1.2.3). Catalysed by phosphoribosylaminoimidazolecarboxamide formyltransferase / IMP cyclohydrolase: purH (H5P29_07170).
